Drug metabolism - other enzymes in Gardnerella vaginalis ATCC 14019
Subsystem of 525284.18 (emmamglass/bacterialvaginosis_interactions), a genome-scale metabolic model of Gardnerella vaginalis ATCC 14019. It holds 6 reactions and 5 genes.
The model file names no subsystems; reactions are grouped by the subsystem or pathway that their identifiers have in BiGG, VMH, KEGG or MetaCyc, so a group may be only a fragment of its pathway.
The model names genes by KEGG entries, such as psyt:DSAG12_03462. These are probably homologs, not this organism's own genes.

- 5-FU + Ribose 1-phosphate -> 5-Fluorouridine + Phosphate in the cytosol. 5-fluorouridine:phosphate alpha-D-ribosyltransferase (EC 2.4.2.3), encoded by psyt:DSAG12_03462.
- 6-Methylmercaptopurine + PRPP <-> 6-Methylthioinosine-5'-monophosphate + PPi + H+ in the cytosol. 6-Methylthiopurine 5'-Monophosphate Ribonucleotide:Diphosphate Phospho-D-Ribosyltransferase (EC 2.4.2.8), encoded by gvg:HMPREF0421_20441.
- Mercaptopurine + PRPP <-> 6-Thioinosine 5'-monophosphate + PPi + H+ in the cytosol. 6-Thioinosine 5'-Monophosphate:Diphosphate Phospho-D-Ribosyltransferase (EC 2.4.2.8), encoded by gvg:HMPREF0421_20441.
- 6-Thioinosine 5'-monophosphate + H2O + NAD <-> 6-Thioxanthine 5'-monophosphate + NADH + H+ in the cytosol. 6-thioinosine 5'-monophosphate:NAD+ oxidoreductase (EC 1.1.1.205), encoded by gvg:HMPREF0421_20803 or gvg:HMPREF0421_20943.
- H2O + ATP + L-Glutamine + 6-Thioxanthine 5'-monophosphate <-> 6-Thioguanosine monophosphate + PPi + AMP + L-Glutamate + 3 H+ in the cytosol. 6-Thioxanthine 5'-Monophosphate:L-Glutamine Amido-Ligase (Amp-Forming) (EC 6.3.5.2), encoded by gvg:HMPREF0421_20578.
- Thioguanine + PRPP <-> PPi + H+ + 6-Thioguanosine monophosphate in the cytosol. 6-Thioguanosine Monophosphate:Diphosphate Phospho-D-Ribosyltransferase (EC 2.4.2.8), encoded by gvg:HMPREF0421_20441.